One subsystem of S1SBMLmodel (Benjamin-Reyes-S/MitoCore-curation-workflow), a genome-scale metabolic model of Homo sapiens: 28 reactions and 22 genes.

1. NDPK1 ATP + GDP --> ADP + GTP, EC 2.7.4.6
   ATP [cytosol] + GDP [cytosol] + 4.53302e-05 prot_pool pseudometabolite for unmeasured proteins [autoPACMEN] => ADP [cytosol] + GTP [cytosol] + arm reaction metabolite for splitting of NDPK1 forward [sMOMENT]
   Genes: NME3 or NME6 or NME7 or AK4 or AK5 or AK7 or AK8 or AK9 or NME2

2. NDPK1 ATP + GDP --> ADP + GTP, EC 2.7.4.6
   ADP [cytosol] + GTP [cytosol] + 4.53302e-05 prot_pool pseudometabolite for unmeasured proteins [autoPACMEN] => ATP [cytosol] + GDP [cytosol] + arm reaction metabolite for splitting of NDPK1 [sMOMENT]
   Genes: NME3 or NME6 or NME7 or AK4 or AK5 or AK7 or AK8 or AK9 or NME2

3. NDPK1 ATP + GDP --> ADP + GTP, EC 2.7.4.6
   ATP [cytosol] + GDP [cytosol] + 2.62055e-06 Pseudo-metabolite of protein ENSG00000011052 [sMOMENT] + 4.53302e-05 prot_pool pseudometabolite for unmeasured proteins [autoPACMEN] => ADP [cytosol] + GTP [cytosol] + arm reaction metabolite for splitting of NDPK1 forward [sMOMENT]
   Genes: NME1-NME2

4. NDPK1 ATP + GDP --> ADP + GTP, EC 2.7.4.6
   ADP [cytosol] + GTP [cytosol] + 2.62055e-06 Pseudo-metabolite of protein ENSG00000011052 [sMOMENT] + 4.53302e-05 prot_pool pseudometabolite for unmeasured proteins [autoPACMEN] => ATP [cytosol] + GDP [cytosol] + arm reaction metabolite for splitting of NDPK1 [sMOMENT]
   Genes: NME1-NME2

5. NDPK1 ATP + GDP --> ADP + GTP, EC 2.7.4.6
   ATP [cytosol] + GDP [cytosol] + 2.62055e-06 Pseudo-metabolite of protein ENSG00000162368 [sMOMENT] + 5.82338e-05 prot_pool pseudometabolite for unmeasured proteins [autoPACMEN] => ADP [cytosol] + GTP [cytosol] + arm reaction metabolite for splitting of NDPK1 forward [sMOMENT]
   Genes: CMPK1

6. NDPK1 ATP + GDP --> ADP + GTP, EC 2.7.4.6
   ADP [cytosol] + GTP [cytosol] + 2.62055e-06 Pseudo-metabolite of protein ENSG00000162368 [sMOMENT] + 5.82338e-05 prot_pool pseudometabolite for unmeasured proteins [autoPACMEN] => ATP [cytosol] + GDP [cytosol] + arm reaction metabolite for splitting of NDPK1 [sMOMENT]
   Genes: CMPK1

7. NDPK1 ATP + GDP --> ADP + GTP, EC 2.7.4.6
   ATP [cytosol] + GDP [cytosol] + 2.62055e-06 Pseudo-metabolite of protein ENSG00000106992 [sMOMENT] + 5.66955e-05 prot_pool pseudometabolite for unmeasured proteins [autoPACMEN] => ADP [cytosol] + GTP [cytosol] + arm reaction metabolite for splitting of NDPK1 forward [sMOMENT]
   Genes: AK1

8. NDPK1 ATP + GDP --> ADP + GTP, EC 2.7.4.6
   ADP [cytosol] + GTP [cytosol] + 2.62055e-06 Pseudo-metabolite of protein ENSG00000106992 [sMOMENT] + 5.66955e-05 prot_pool pseudometabolite for unmeasured proteins [autoPACMEN] => ATP [cytosol] + GDP [cytosol] + arm reaction metabolite for splitting of NDPK1 [sMOMENT]
   Genes: AK1

9. NDPK1 ATP + GDP --> ADP + GTP, EC 2.7.4.6
   ATP [cytosol] + GDP [cytosol] + 2.62055e-06 Pseudo-metabolite of protein ENSG00000103202 [sMOMENT] + 5.41378e-05 prot_pool pseudometabolite for unmeasured proteins [autoPACMEN] => ADP [cytosol] + GTP [cytosol] + arm reaction metabolite for splitting of NDPK1 forward [sMOMENT]
   Genes: NME4

10. NDPK1 ATP + GDP --> ADP + GTP, EC 2.7.4.6
   ADP [cytosol] + GTP [cytosol] + 2.62055e-06 Pseudo-metabolite of protein ENSG00000103202 [sMOMENT] + 5.41378e-05 prot_pool pseudometabolite for unmeasured proteins [autoPACMEN] => ATP [cytosol] + GDP [cytosol] + arm reaction metabolite for splitting of NDPK1 [sMOMENT]
   Genes: NME4

11. NDPK1 ATP + GDP --> ADP + GTP, EC 2.7.4.6
   ATP [cytosol] + GDP [cytosol] + 2.62055e-06 Pseudo-metabolite of protein ENSG00000239672 [sMOMENT] + 4.49397e-05 prot_pool pseudometabolite for unmeasured proteins [autoPACMEN] => ADP [cytosol] + GTP [cytosol] + arm reaction metabolite for splitting of NDPK1 forward [sMOMENT]
   Genes: NME1

12. NDPK1 ATP + GDP --> ADP + GTP, EC 2.7.4.6
   ADP [cytosol] + GTP [cytosol] + 2.62055e-06 Pseudo-metabolite of protein ENSG00000239672 [sMOMENT] + 4.49397e-05 prot_pool pseudometabolite for unmeasured proteins [autoPACMEN] => ATP [cytosol] + GDP [cytosol] + arm reaction metabolite for splitting of NDPK1 [sMOMENT]
   Genes: NME1

13. ADK1 ATP + AMP --> 2 ADP, EC 2.7.4.3, 2.7.4.10, 2.7.4.4, 2.7.4.8
   ATP [cytosol] + AMP [cytosol] + 9.34606e-06 prot_pool pseudometabolite for unmeasured proteins [autoPACMEN] => 2 ADP [cytosol] + arm reaction metabolite for splitting of ADK1 forward [sMOMENT]
   Genes: AK7 or AK5 or AK9 or AK4 or AK8 or TAF9

14. ADK1 ATP + AMP --> 2 ADP, EC 2.7.4.3, 2.7.4.10, 2.7.4.4, 2.7.4.8
   2 ADP [cytosol] + 1.02766e-05 prot_pool pseudometabolite for unmeasured proteins [autoPACMEN] => ATP [cytosol] + AMP [cytosol] + arm reaction metabolite for splitting of ADK1 [sMOMENT]
   Genes: AK7 or AK5 or AK9 or AK4 or AK8 or TAF9

15. ADK1 ATP + AMP --> 2 ADP, EC 2.7.4.3, 2.7.4.10, 2.7.4.4, 2.7.4.8
   ATP [cytosol] + AMP [cytosol] + 3.69877e-07 Pseudo-metabolite of protein ENSG00000106992 [sMOMENT] + 8.00229e-06 prot_pool pseudometabolite for unmeasured proteins [autoPACMEN] => 2 ADP [cytosol] + arm reaction metabolite for splitting of ADK1 forward [sMOMENT]
   Genes: AK1

16. ADK1 ATP + AMP --> 2 ADP, EC 2.7.4.3, 2.7.4.10, 2.7.4.4, 2.7.4.8
   2 ADP [cytosol] + 4.06702e-07 Pseudo-metabolite of protein ENSG00000106992 [sMOMENT] + 8.79901e-06 prot_pool pseudometabolite for unmeasured proteins [autoPACMEN] => ATP [cytosol] + AMP [cytosol] + arm reaction metabolite for splitting of ADK1 [sMOMENT]
   Genes: AK1

17. ADK1 ATP + AMP --> 2 ADP, EC 2.7.4.3, 2.7.4.10, 2.7.4.4, 2.7.4.8
   ATP [cytosol] + AMP [cytosol] + 3.69877e-07 Pseudo-metabolite of protein ENSG00000004455 [sMOMENT] + 9.79361e-06 prot_pool pseudometabolite for unmeasured proteins [autoPACMEN] => 2 ADP [cytosol] + arm reaction metabolite for splitting of ADK1 forward [sMOMENT]
   Genes: AK2

18. ADK1 ATP + AMP --> 2 ADP, EC 2.7.4.3, 2.7.4.10, 2.7.4.4, 2.7.4.8
   2 ADP [cytosol] + 4.06702e-07 Pseudo-metabolite of protein ENSG00000004455 [sMOMENT] + 1.07687e-05 prot_pool pseudometabolite for unmeasured proteins [autoPACMEN] => ATP [cytosol] + AMP [cytosol] + arm reaction metabolite for splitting of ADK1 [sMOMENT]
   Genes: AK2

19. ADK1 ATP + AMP --> 2 ADP, EC 2.7.4.3, 2.7.4.10, 2.7.4.4, 2.7.4.8
   ATP [cytosol] + AMP [cytosol] + 3.69877e-07 Pseudo-metabolite of protein ENSG00000085231 [sMOMENT] + 7.42011e-06 prot_pool pseudometabolite for unmeasured proteins [autoPACMEN] => 2 ADP [cytosol] + arm reaction metabolite for splitting of ADK1 forward [sMOMENT]
   Genes: AK6

20. ADK1 ATP + AMP --> 2 ADP, EC 2.7.4.3, 2.7.4.10, 2.7.4.4, 2.7.4.8
   2 ADP [cytosol] + 4.06702e-07 Pseudo-metabolite of protein ENSG00000085231 [sMOMENT] + 8.15886e-06 prot_pool pseudometabolite for unmeasured proteins [autoPACMEN] => ATP [cytosol] + AMP [cytosol] + arm reaction metabolite for splitting of ADK1 [sMOMENT]
   Genes: AK6

21. ADK1 ATP + AMP --> 2 ADP, EC 2.7.4.3, 2.7.4.10, 2.7.4.4, 2.7.4.8
   ATP [cytosol] + AMP [cytosol] + 3.69877e-07 Pseudo-metabolite of protein ENSG00000147853 [sMOMENT] + 9.45591e-06 prot_pool pseudometabolite for unmeasured proteins [autoPACMEN] => 2 ADP [cytosol] + arm reaction metabolite for splitting of ADK1 forward [sMOMENT]
   Genes: AK3

22. ADK1 ATP + AMP --> 2 ADP, EC 2.7.4.3, 2.7.4.10, 2.7.4.4, 2.7.4.8
   2 ADP [cytosol] + 4.06702e-07 Pseudo-metabolite of protein ENSG00000147853 [sMOMENT] + 1.03973e-05 prot_pool pseudometabolite for unmeasured proteins [autoPACMEN] => ATP [cytosol] + AMP [cytosol] + arm reaction metabolite for splitting of ADK1 [sMOMENT]
   Genes: AK3

23. ME2 (S)-Malate + NADP+ --> Pyruvate + CO2 + NADPH + H+, EC 1.1.1.40, 1.1.1.38, 1.1.1.39, 1.1.1.42
   NADP [cytosol] + (S)-Malate [cytosol] + 5.8842e-05 prot_pool pseudometabolite for unmeasured proteins [autoPACMEN] => NADPH [cytosol] + Pyruvate [cytosol] + CO2 [cytosol] + arm reaction metabolite for splitting of ME2 [sMOMENT]
   Genes: RWDD2A

24. ALATA L L-Alanine + 2-Oxoglutarate --> Pyruvate + L-Glutamate, EC 2.6.1.2, 2.6.1.1, 2.6.1.5
   Pyruvate [cytosol] + L-Glutamate [cytosol] + 0.00195832 prot_pool pseudometabolite for unmeasured proteins [autoPACMEN] => 2-Oxoglutarate [cytosol] + L-Alanine [cytosol]
   Genes: GPT

25. ALATA L L-Alanine + 2-Oxoglutarate --> Pyruvate + L-Glutamate, EC 2.6.1.2, 2.6.1.1, 2.6.1.5
   2-Oxoglutarate [cytosol] + L-Alanine [cytosol] + 0.00069619 prot_pool pseudometabolite for unmeasured proteins [autoPACMEN] => Pyruvate [cytosol] + L-Glutamate [cytosol]
   Genes: GPT

26. ME2 (S)-Malate + NADP+ --> Pyruvate + CO2 + NADPH + H+, EC 1.1.1.40, 1.1.1.38, 1.1.1.39, 1.1.1.42
   NADP [cytosol] + (S)-Malate [cytosol] + 1.73611e-06 Pseudo-metabolite of protein ENSG00000065833 [sMOMENT] + 0.000111372 prot_pool pseudometabolite for unmeasured proteins [autoPACMEN] => NADPH [cytosol] + Pyruvate [cytosol] + CO2 [cytosol] + arm reaction metabolite for splitting of ME2 [sMOMENT]
   Genes: ME1

27. FUM Fumarate + H2O --> (S)-Malate, EC 4.2.1.2
   H2O [cytosol] + Fumarate [cytosol] + 6.45995e-07 Pseudo-metabolite of protein ENSG00000091483 [sMOMENT] + 3.52952e-05 prot_pool pseudometabolite for unmeasured proteins [autoPACMEN] => (S)-Malate [cytosol]
   Genes: FH

28. FUM Fumarate + H2O --> (S)-Malate, EC 4.2.1.2
   (S)-Malate [cytosol] + 1.38889e-06 Pseudo-metabolite of protein ENSG00000091483 [sMOMENT] + 7.58847e-05 prot_pool pseudometabolite for unmeasured proteins [autoPACMEN] => H2O [cytosol] + Fumarate [cytosol]
   Genes: FH

Subsystem: Cytosolic misc